A KEGG organism pathway
Organism: Escherichia coli SMS-3-5 (environmental) (Prokaryotes > Bacteria > Enterobacteria > Escherichia)
Derived from the reference map by orthology, which does not show that the pathway is active here.

Genes:
* EcSMS35_1580: oxidoreductase, short chain dehydrogenase/reductase family [K00076; EC 1.1.1.159]

Name of this pathway: Secondary bile acid biosynthesis - Escherichia coli SMS-3-5 (environmental)
KEGG pathway ecm00121
Class: Metabolism > Lipid metabolism
